Casini2022 - Methanothermobacter thermautotrophicus Z-245 (zoey-rw/soil_microbe_GEMs): Methanogenesis: Coenzyme F420
Organism: Methanothermobacter thermautotrophicus
9 reactions and 8 genes.

- L-Fuculose 1-phosphate <=> Glycerone phosphate, Dihydroxyacetone phosphate + (S)-Lactaldehyde in the cytosol. FucA: L-fuculose 1-phosphate aldolase (EC 4.1.2.17), encoded by ISG36_RS06875 [ISG36_06805].
- Intracellular proton, H+_c + Methylglyoxal, Pyruvaldehyde, 2-Oxopropanal + NADPH <=> (S)-Lactaldehyde + NADP+, coenzyme II in the cytosol. GRE2: L-Lactaldehyde:NADP+ 1-oxidoreductase (EC 1.1.1.283), encoded by mer [ISG36_08455].
- (S)-Lactaldehyde + NAD+ + H2O <=> (S)-Lactate + NADH + 2 Intracellular proton, H+_c in the cytosol. CofA: Lactaldehyde dehydrogenase (EC 1.2.1.22), encoded by ISG36_RS04760 [ISG36_04690].
- L-Tyrosine + 5-Amino-6-(1-D-ribitylamino)uracil, 4-(1-D-Ribitylamino)-5-aminouracil, ARP + 2 S-Adenosyl-L-methionine, SAM <=> 7,8-Didemethyl-8-hydroxy-5-deazariboflavin, Fo + 2 L-Methionine + 2 5'-Deoxyadenosine, 5'-da + 2-iminoacetate, Dehydroglycine + Ammonia + 2 Intracellular proton, H+_c in the cytosol. CofGH: F0 synthase, 7,8-didemethyl-8-hydroxy-5-deazariboflavin synthase (EC 2.5.1.147), encoded by cofG [ISG36_05800] and cofH [ISG36_03915].
- 7,8-Didemethyl-8-hydroxy-5-deazariboflavin, Fo + (2S)-Lactyl-2-diphospho-5'-guanosine <=> Oxidized Coenzyme F420-0 + Guanosine 5'-monophosphate + Intracellular proton, H+_c in the cytosol. CofD: LPPG:FO 2-phospho-l-lactate transferase (EC 2.7.8.28), encoded by cofD [ISG36_04875].
- Oxidized Coenzyme F420-0 + Guanosine 5'-triphosphate + L-Glutamate => Coenzyme F420-1 + Guanosine 5'-diphosphate + Phosphate + Intracellular proton, H+_c in the cytosol. CofE: F420 0: gamma glutamyl ligase (EC 6.3.2.31), encoded by cofE [ISG36_04880].
- Coenzyme F420-1 + Guanosine 5'-triphosphate + L-Glutamate => oxidized coenzyme F420 (8-hydroxy-5-deazaflavin) + Guanosine 5'-diphosphate + Phosphate + Intracellular proton, H+_c in the cytosol. CofE: F420 0: gamma glutamyl ligase (EC 6.3.2.34), encoded by cofE [ISG36_04880].
- Guanosine 5'-triphosphate + (S)-Lactate => Guanosine 5'-diphosphate + Intracellular proton, H+_c + (2S)-2-Phospholactate in the cytosol. CofB: l-Lactate kinase, no gene assigned.
- (2S)-2-Phospholactate + Guanosine 5'-triphosphate => (2S)-Lactyl-2-diphospho-5'-guanosine + Diphosphate in the cytosol. CofC: 2-phospho-l-lactate guanylyltransferase (EC 2.7.7.68), encoded by cofC [ISG36_02865].

Genes: ISG36_RS06875, mer, ISG36_RS04760, cofC, cofG, cofH, cofD, cofE